One subsystem of 1162717.3 (emmamglass/ProbioticsAndWomensHealth), a genome-scale metabolic model of Pseudostreptobacillus hongkongensis: 53 reactions and 29 genes.
The model file names no subsystems; reactions are grouped by the subsystem or pathway that their identifiers have in BiGG, VMH, KEGG or MetaCyc, so a group may be only a fragment of its pathway.
Identifiers like smf:Smon_0934 are KEGG genes, often of other species, which seem to stand in for this genome's matching genes.

reaction | equation | compartment | EC | gene rule | PMID
Cytidylate Kinase | ATP + CMP + H+ <-> CDP + ADP | cytosol | 2.7.4.14, 2.7.4.25 | smf:Smon_0934 | -
2'-Deoxycytidine diphosphate:oxidized-thioredoxin 2'-oxidoreductase | CDP + trdrd <-> H2O + dCDP + trdox | cytosol | 1.17.4.1 | smf:Smon_0541 or smf:Smon_0542 or pmic:NW74_04765 or pzi:CWO85_01355 | -
dCTP:cytidine 5'-phosphotransferase | dCTP + Cytidine <-> CMP + dCDP + H+ | cytosol | 2.7.1.48 | smf:Smon_0315 | -
dCTP:uridine 5'-phosphotransferase | Uridine + dCTP <-> H+ + UMP + dCDP | cytosol | 2.7.1.48 | smf:Smon_0315 | -
ITP:uridine 5'-phosphotransferase | ITP + Uridine <-> IDP + UMP + H+ | cytosol | 2.7.1.48 | smf:Smon_0315 | -
ITP:cytidine 5'-phosphotransferase | ITP + Cytidine <-> CMP + H+ + IDP | cytosol | 2.7.1.48 | smf:Smon_0315 | -
dUTP:uridine 5'-phosphotransferase | dUTP + Uridine <-> dUDP + H+ + UMP | cytosol | 2.7.1.48 | smf:Smon_0315 | -
dGTP:uridine 5'-phosphotransferase | dGTP + Uridine <-> dGDP + H+ + UMP | cytosol | 2.7.1.48 | smf:Smon_0315 | -
GTP:uridine 5'-phosphotransferase | GTP + Uridine <-> GDP + H+ + UMP | cytosol | 2.7.1.48 | smf:Smon_0315 | -
UTP:uridine 5'-phosphotransferase | UTP + Uridine <-> UDP + H+ + UMP | cytosol | 2.7.1.48 | smf:Smon_0315 | -
dTTP:uridine 5'-phosphotransferase | Uridine + TTP <-> H+ + UMP + dTDP | cytosol | 2.7.1.48 | smf:Smon_0315 | -
ATP:uridine 5'-phosphotransferase | ATP + Uridine <-> ADP + H+ + UMP | cytosol | 2.7.1.48 | smf:Smon_0315 | -
dATP:uridine 5'-phosphotransferase | dATP + Uridine <-> H+ + UMP + dADP | cytosol | 2.7.1.48 | smf:Smon_0315 | -
Ump Kinase | ATP + H+ + UMP <-> ADP + UDP | cytosol | 2.7.4.14, 2.7.4.22, 2.7.4.4 | smf:Smon_0934 or smf:Smon_0215 | -
Rxnqt-4150 | H2O + UMP -> Phosphate + Uridine | cytosol | 3.1.3.5 | smf:Smon_0538 or pxl:BS614_10670 | -
Uridine:Phosphate Alpha-D-Ribosyltransferase | Phosphate + Uridine <-> Uracil + Ribose 1-phosphate | cytosol | 2.4.2.2, 2.4.2.3 | smf:Smon_0508 | -
deoxyuridine:orthophosphate 2-deoxy-D-ribosyltransferase | Phosphate + Deoxyuridine <-> Uracil + deoxyribose-1-phosphate | cytosol | 2.4.2.1, 2.4.2.23, 2.4.2.3 | lgo:JCM16774_1357 or smf:Smon_0508 | -
5-ribosyluracil 5-phosphate synthetase | Uracil + ribose-5-phosphate <-> H2O + Pseudouridine 5'-phosphate | cytosol | 3.2.-.-, 4.2.1.70 | smf:Smon_0554 | -
ATP:pseudouridine 5'-phosphotransferase | Pseudouridine + ATP <-> Pseudouridine 5'-phosphate + ADP + H+ | cytosol | 2.7.1.83 | smf:Smon_0555 | -
UMP diphosphorylase | Uracil + PRPP -> PPi + H+ + UMP | cytosol | 2.4.2.9 | smf:Smon_0525 | -
Thymidine:Phosphate Deoxy-Alpha-D-Ribosyltransferase | Phosphate + Thymidine <-> Thymine + deoxyribose-1-phosphate | cytosol | 2.4.2.2, 2.4.2.4 | smf:Smon_0508 | -
Cytidine:orthophosphate alpha-D-ribosyltransferase | Cytosine + Ribose 1-phosphate -> Phosphate + Cytidine | cytosol | 2.4.2.2 | smf:Smon_0508 | -
dTTP:cytidine 5'-phosphotransferase | TTP + Cytidine <-> dTDP + CMP + H+ | cytosol | 2.7.1.48 | smf:Smon_0315 | -
Thymidylate Kinase | ATP + H+ + dTMP <-> ADP + dTDP | cytosol | 2.7.4.12, 2.7.4.13, 2.7.4.9 | smf:Smon_1069 | -
UTP:cytidine 5'-phosphotransferase | UTP + Cytidine <-> UDP + CMP + H+ | cytosol | 2.7.1.48 | smf:Smon_0315 | -
dUTP:cytidine 5'-phosphotransferase | dUTP + Cytidine <-> CMP + H+ + dUDP | cytosol | 2.7.1.48 | smf:Smon_0315 | -
2'-Deoxyuridine 5'-diphosphate:oxidized-thioredoxin | UDP + trdrd <-> H2O + dUDP + trdox | cytosol | 1.17.4.1 | smf:Smon_0541 or smf:Smon_0542 or pmic:NW74_04765 or pzi:CWO85_01355 | -
ATP:dUMP phosphotransferase | ATP + H+ + dUMP <-> ADP + dUDP | cytosol | 2.7.4.4, 2.7.4.9 | smf:Smon_1069 | -
Thioredoxin Reductase (Nadph) | trdox + NADPH + H+ <-> trdrd + NADP | cytosol | 1.6.4.5, 1.8.1.9 | msal:DSM43276_02439 or bpb:bpr_I2491 or taci:TDSAC_0959 | -
dGTP:cytidine 5'-phosphotransferase | dGTP + Cytidine <-> CMP + H+ + dGDP | cytosol | 2.7.1.48 | smf:Smon_0315 | -
ATP:cytidine 5'-phosphotransferase | ATP + Cytidine <-> ADP + CMP + H+ | cytosol | 2.7.1.-, 2.7.1.213, 2.7.1.48 | smf:Smon_0315 | -
GTP:cytidine 5'-phosphotransferase | GTP + Cytidine <-> GDP + CMP + H+ | cytosol | 2.7.1.-, 2.7.1.48 | smf:Smon_0315 | -
dATP:cytidine 5'-phosphotransferase | dATP + Cytidine <-> dADP + CMP + H+ | cytosol | 2.7.1.48 | smf:Smon_0315 | -
Cytidine Deaminase | H2O + H+ + Cytidine <-> NH3 + Uridine | cytosol | 3.5.4.5 | smf:Smon_0511 | -
Cytidylate Kinase | dCMP + ATP + H+ <-> ADP + dCDP | cytosol | 2.7.4.14, 2.7.4.25 | smf:Smon_0934 | -
Dutp Pyrophosphatase | H2O + dUTP -> PPi + 2 H+ + dUMP | cytosol | 3.6.1.19, 3.6.1.23 | ntr:B0W44_04475 or smf:Smon_0589 or cst:CLOST_0588 or smf:Smon_1118 | -
Dcmp Aminohydrolase | H2O + H+ + dCMP <-> dUMP + NH3 | cytosol | 3.5.4.12 | smf:Smon_0918 | -
5'-Nucleotidase (Dump) | H2O + dUMP -> Deoxyuridine + Phosphate | cytosol | 3.1.3.5 | smf:Smon_0538 or pxl:BS614_10670 | -
Deoxycytidine aminohydrolase | H2O + H+ + Deoxycytidine <-> NH3 + Deoxyuridine | cytosol | 3.5.4.14, 3.5.4.5 | smf:Smon_0511 | -
ATP:deoxyuridine 5'-phosphotransferase | ATP + Deoxyuridine <-> ADP + H+ + dUMP | cytosol | 2.7.1.21 | smf:Smon_0750 | -
5,10-Methylenetetrahydrofolate,Nadph:Dump C-Methyltransferase | FADH2 + 5-10-Methylenetetrahydrofolate + dUMP <-> FAD + Tetrahydrofolate + dTMP | cytosol | 2.1.1.148 | - | -
5'-nucleotidase (dTMP) | dTMP + H2O -> Thymidine + Phosphate | cytosol | 3.1.3.35, 3.1.3.5 | smf:Smon_0538 or pxl:BS614_10670 | -
ATP:thymidine 5'-phosphotransferase | Thymidine + ATP <-> dTMP + ADP + H+ | cytosol | 2.7.1.21 | smf:Smon_0750 | -
(S)-Dihydroorotate:Nad+ Oxidoreductase | S-Dihydroorotate + NAD <-> Orotate + NADH + H+ | cytosol | 1.3.1.14, 1.3.3.2 | tsn:W908_08745 | -
Cytidine-5'-Monophosphate Phosphohydrolase | H2O + CMP -> Phosphate + Cytidine | cytosol | 3.1.3.5, 3.1.3.91 | smf:Smon_0538 or pxl:BS614_10670 | -
CTP synthase | H2O + ATP + L-Glutamine + UTP -> ADP + Phosphate + L-Glutamate + CTP + 2 H+ | cytosol | 6.3.4.2 | smf:Smon_0040 or hhm:BN341_18130 | -
Utp:Ammonia Ligase (Adp-Forming) | ATP + NH3 + UTP -> ADP + Phosphate + CTP + 2 H+ | cytosol | 6.3.4.2 | smf:Smon_0040 or hhm:BN341_18130 | -
2',3'-Cyclic UMP 3'-nucleotidohydrolase | 2',3'-Cyclic UMP + H2O <-> 3'-UMP + H+ | cytosol | 3.1.4.16 | pxl:BS614_10670 | -
3'-nucleotidase (3'-UMP) | H2O + 3'-UMP -> Phosphate + Uridine | cytosol | 3.1.3.6 | pxl:BS614_10670 | -
2',3'-Cyclic CMP 3'-nucleotidohydrolase | 2',3'-Cyclic CMP + H2O <-> 3'-CMP + H+ | cytosol | 3.1.4.16 | pxl:BS614_10670 | -
3'-nucleotidase (3'-cMP) | H2O + 3'-CMP -> Phosphate + Cytidine | cytosol | 3.1.3.6 | pxl:BS614_10670 | -
5'-Nucleotidase (Dcmp) | H2O + dCMP -> Deoxycytidine + Phosphate | cytosol | 3.1.3.-, 3.1.3.5 | smf:Smon_0538 or pxl:BS614_10670 | -
ATP:deoxycitidine 5'-phosphotransferase | ATP + Deoxycytidine <-> ADP + H+ + dCMP | cytosol | 2.7.1.145, 2.7.1.74 | sns:VC03_03465 | -

Genes: msal:DSM43276_02439, bpb:bpr_I2491, taci:TDSAC_0959, smf:Smon_0315, smf:Smon_0934, smf:Smon_0215, smf:Smon_0541, smf:Smon_0542, pmic:NW74_04765, pzi:CWO85_01355, smf:Smon_0918, ntr:B0W44_04475, smf:Smon_0589, cst:CLOST_0588, smf:Smon_1118, smf:Smon_0555, tsn:W908_08745, smf:Smon_0538, pxl:BS614_10670, smf:Smon_1069, smf:Smon_0040, hhm:BN341_18130, lgo:JCM16774_1357, smf:Smon_0508, sns:VC03_03465, smf:Smon_0511, smf:Smon_0554, smf:Smon_0750, smf:Smon_0525

Subsystem: Pyrimidine metabolism